Cell wall biosynthesis in Bacteroides clarus YIT 12056
Subsystem of AGORA2 Bacteroides clarus YIT 12056, a genome-scale metabolic model of Bacteroides clarus YIT 12056, version 2.01. It holds 32 reactions and 18 genes.

- CMP + 2 H+ + Plasmenylethanolamine ⇌ 1-Alkenyl-2-acylglycerol + CDP-ethanolamine(1-) in the cytosol. R07384, encoded by g.3280.peg.3097. MetaNetX MNXR17268.
- Ethanolamine → Acetaldehyde + Ammonium in the cytosol. Ethanolamine ammonia-lyase (EC 4.3.1.7), encoded by g.3280.peg.1406. Rhea 15316; KEGG R00749; MetaNetX MNXR97968.
- Acetyl-CoA + D-Glucosamine 1-phosphate → N-Acetyl-D-glucosamine 1-phosphate + CoA + H+ in the cytosol. glucosamine-1-phosphate N-acetyltransferase (EC 2.3.1.157), encoded by 762984.3.2539_4_5.peg. MetaNetX MNXR2417.
- ATP + Ammonium + Undecaprenyl-diphospho-N-acetylmuramoyl-(N-acetylglucosamine)-L-alanyl-D-glutamyl-L-lysyl-D-alanyl-D-alanine → ADP + H+ + phosphate + Undecaprenyl-diphospho-N-acetylmuramoyl-(N-acetylglucosamine)-L-alanyl-D-glutaminyl-L-lysyl-D-alanyl-D-alanine in the cytosol. glutamine synthetase (uaaAgld) (EC 6.3.1.2), encoded by g.3280.peg.483. MetaNetX MNXR83019.
- D-Glucosamine 1-phosphate ⇌ D-Glucosamine 6-phosphate in the cytosol. phosphoglucosamine mutase (EC 5.4.2.10), encoded by 762984.3.2450_3.peg. MetaNetX MNXR4183.
- dTDP-4-dehydro-6-deoxy-alpha-D-glucose(2-) → dTDP-4-dehydro-6-deoxy-L-mannose(2-) in the cytosol. DTDP-4-Dehydrorhamnose 3, 5-Epimerase (EC 5.1.3.13), encoded by g.3280.peg.2742. MetaNetX MNXR74752.
- Myristoyllipoteichoic acid (n=24), linked, unsubstituted + 24 UDP-N-acetyl-alpha-D-glucosamine(2-) ⇌ 24 H+ + Myristoyllipoteichoic acid (n=24), linked, N-acetyl-D-glucosamine + 24 UDP in the cytosol. myristoyl-lipoteichoic acid synthesis (n=24), linked, N-acetylglucosamine substituted (EC 2.7.8.-), encoded by g.3280.peg.3062. MetaNetX MNXR67455.
- Palmitoyllipoteichoic acid (n=24), linked, unsubstituted + 24 UDP-N-acetyl-alpha-D-glucosamine(2-) ⇌ 24 H+ + Palmitoyllipoteichoic acid (n=24), linked, N-acetyl-D-glucosamine + 24 UDP in the cytosol. palmitoyl-lipoteichoic acid synthesis (n=24), linked, N-acetylglucosamine substituted (EC 2.7.8.-), encoded by g.3280.peg.3062. MetaNetX MNXR67454.
- Stearoyllipoteichoic acid (n=24), linked, unsubstituted + 24 UDP-N-acetyl-alpha-D-glucosamine(2-) ⇌ 24 H+ + Stearoyllipoteichoic acid (n=24), linked, N-acetyl-D-glucosamine + 24 UDP in the cytosol. stearoyl-lipoteichoic acid synthesis (n=24), linked, N-acetylglucosamine substituted (EC 2.7.8.-), encoded by g.3280.peg.3062. MetaNetX MNXR67456.
- Anteisopentadecanoyllipoteichoic acid (n=24), linked, unsubstituted + 24 UDP-N-acetyl-alpha-D-glucosamine(2-) ⇌ Anteisopentadecanoyllipoteichoic acid (n=24), linked, N-acetyl-D-glucosamine + 24 H+ + 24 UDP in the cytosol. anteisopentadecanoyl-lipoteichoic acid synthesis (n=24), linked, N-acetylglucosamine substituted (EC 2.7.8.-), encoded by g.3280.peg.3062. MetaNetX MNXR67461.
- Anteisoheptadecanoyllipoteichoic acid (n=24), linked, unsubstituted + 24 UDP-N-acetyl-alpha-D-glucosamine(2-) ⇌ Anteisoheptadecanoyllipoteichoic acid (n=24), linked, N-acetyl-D-glucosamine + 24 H+ + 24 UDP in the cytosol. anteisoheptadecanoyl-lipoteichoic acid synthesis (n=24), linked, N-acetylglucosamine substituted (EC 2.7.8.-), encoded by g.3280.peg.3062. MetaNetX MNXR67458.
- Isotetradecanoyllipoteichoic acid (n=24), linked, unsubstituted + 24 UDP-N-acetyl-alpha-D-glucosamine(2-) ⇌ 24 H+ + Isotetradecanoyllipoteichoic acid (n=24), linked, N-acetyl-D-glucosamine + 24 UDP in the cytosol. isotetradecanoyl-lipoteichoic acid synthesis (n=24), linked, N-acetylglucosamine substituted (EC 2.7.8.-), encoded by g.3280.peg.3062. MetaNetX MNXR67459.
- Isopentadecanoyllipoteichoic acid (n=24), linked, unsubstituted + 24 UDP-N-acetyl-alpha-D-glucosamine(2-) ⇌ 24 H+ + Isopentadecanoyllipoteichoic acid (n=24), linked, N-acetyl-D-glucosamine + 24 UDP in the cytosol. isopentadecanoyl-lipoteichoic acid synthesis (n=24), linked, N-acetylglucosamine substituted (EC 2.7.8.-), encoded by g.3280.peg.3062. MetaNetX MNXR67460.
- Isohexadecanoyllipoteichoic acid (n=24), linked, unsubstituted + 24 UDP-N-acetyl-alpha-D-glucosamine(2-) ⇌ 24 H+ + Isohexadecanoyllipoteichoic acid (n=24), linked, N-acetyl-D-glucosamine + 24 UDP in the cytosol. isohexadecanoyl-lipoteichoic acid synthesis (n=24), linked, N-acetylglucosamine substituted (EC 2.7.8.-), encoded by g.3280.peg.3062. MetaNetX MNXR67462.
- Isoheptadecanoyllipoteichoic acid (n=24), linked, unsubstituted + 24 UDP-N-acetyl-alpha-D-glucosamine(2-) ⇌ 24 H+ + Isoheptadecanoyllipoteichoic acid (n=24), linked, N-acetyl-D-glucosamine + 24 UDP in the cytosol. isoheptadecanoyl-lipoteichoic acid synthesis (n=24), linked, N-acetylglucosamine substituted (EC 2.7.8.-), encoded by g.3280.peg.3062. MetaNetX MNXR67457.
- 45 UDP-N-acetyl-D-galactosamine(2-) + 45 UDP-D-glucuronate ⇌ 45 H+ + teichuronic acid (GlcA + GalNac, 45 repeating unit) + 45 UDP + 45 UMP in the cytosol. teichuronic acid n=45 unlinked GalNAc-GlcA repeated, encoded by unknown gene and g.3280.peg.2355 and unknown genes. MetaNetX MNXR67395.
- H+ + NADPH + UDP-N-acetyl-3-O-(1-carboxyvinyl)-D-glucosamine → NADP+ + UDP-N-acetylmuramate in the cytosol. UDP-N-acetylenolpyruvoylglucosamine reductase (EC 1.1.1.158), encoded by g.3280.peg.578. MetaNetX MNXR55988.
- L-alanine + ATP + UDP-N-acetylmuramate → ADP + H+ + phosphate + UDP-N-acetylmuramoyl-L-alanine in the cytosol. UDP-N-acetylmuramoyl-L-alanine synthetase (EC 6.3.2.8), encoded by g.3280.peg.2767. MetaNetX MNXR55986.
- ATP + D-Glutamate + UDP-N-acetylmuramoyl-L-alanine → ADP + H+ + phosphate + UDP-N-acetylmuramoyl-L-alanyl-D-glutamate in the cytosol. UDP-N-acetylmuramoyl-L-alanyl-D-glutamate synthetase (EC 6.3.2.9), encoded by g.3280.peg.3103. MetaNetX MNXR5205.
- meso-2,6-Diaminoheptanedioate + ATP + UDP-N-acetylmuramoyl-L-alanyl-D-glutamate → ADP + H+ + phosphate + UDP-N-acetylmuramoyl-L-alanyl-D-gamma-glutamyl-meso-2,6-diaminopimelate in the cytosol. UDP-N-acetylmuramoyl-L-alanyl-D-glutamyl-meso-2,6-diaminopimelate synthetase (EC 6.3.2.13), encoded by g.3280.peg.3081. MetaNetX MNXR5186.
- D-Alanyl-D-alanine + ATP + UDP-N-acetylmuramoyl-L-alanyl-D-gamma-glutamyl-meso-2,6-diaminopimelate → ADP + H+ + phosphate + UDP-N-acetylmuramoyl-L-alanyl-D-glutamyl-meso-2,6-diaminopimeloyl-D-alanyl-D-alanine in the cytosol. UDP-N-acetylmuramoyl-L-alanyl-D-glutamyl-meso-2,6-diaminopimeloyl-D-alanyl-D-alanine synthetase (EC 6.3.2.15), encoded by g.3280.peg.1179 or g.3280.peg.415. MetaNetX MNXR5251.
- Undecaprenyl phosphate + UDP-N-acetylmuramoyl-L-alanyl-D-glutamyl-meso-2,6-diaminopimeloyl-D-alanyl-D-alanine → Undecaprenyl-diphospho-N-acetylmuramoyl-L-alanyl-D-glutamyl-meso-2,6-diaminopimeloyl-D-alanyl-D-alanine + UMP in the cytosol. phospho-N-acetylmuramoyl-pentapeptide-transferase (meso-2,6-diaminopimelate) (EC 2.7.8.13), encoded by g.3280.peg.3097. MetaNetX MNXR4101.
- UDP-N-acetyl-alpha-D-glucosamine(2-) + Undecaprenyl-diphospho-N-acetylmuramoyl-L-alanyl-D-glutamyl-meso-2,6-diaminopimeloyl-D-alanyl-D-alanine → H+ + Undecaprenyl-diphospho-N-acetylmuramoyl-(N-acetylglucosamine)-L-ala-D-glu-meso-2,6-diaminopimeloyl-D-ala-D-ala + UDP in the cytosol. UDP-N-acetylglucosamine-N-acetylmuramyl-(pentapeptide)pyrophosphoryl-undecaprenol N-acetylglucosamine transferase (EC 2.4.1.227), encoded by g.3280.peg.3078. MetaNetX MNXR55985.
- ATP + Ammonium + Undecaprenyl-diphospho-N-acetylmuramoyl-(N-acetylglucosamine)-L-ala-D-glu-meso-2,6-diaminopimeloyl-D-ala-D-ala → ADP + H+ + phosphate + Undecaprenyl-diphospho-N-acetylmuramoyl-(N-acetylglucosamine)-L-alanyl-D-glutaminyl-meso-2,6-diaminopimeloyl-D-alanyl-D-alanine in the cytosol. glutamine synthetase (uaagmda) (EC 6.3.1.2), encoded by g.3280.peg.483. MetaNetX MNXR83021.
- Peptidoglycan polymer (n-1 subunits) + H+ + Undecaprenyl-diphospho-N-acetylmuramoyl-(N-acetylglucosamine)-L-ala-D-glu-meso-2,6-diaminopimeloyl-D-ala-D-ala → Peptidoglycan polymer (n subunits) + CO2 + Undecaprenyl diphosphate in the cytosol. Peptidoglycan subunit synthesis, no gene assigned. MetaNetX MNXR67415.
- H2O + Undecaprenyl diphosphate → H+ + phosphate + Undecaprenyl phosphate in the cytosol. undecaprenyl-diphosphatase (EC 3.6.1.27), encoded by g.3280.peg.870. MetaNetX MNXR55989.
- UDP-N-acetyl-alpha-D-glucosamine(2-) + Undecaprenyl phosphate → UMP + Undecaprenyl diphospho N-acetyl-glucosamine in the cytosol. UDP-N-acetylglucosamine:undecaprenylphosphate N-acetylglucosamine -1-phosphate transferase (EC 2.7.8.33), encoded by g.3280.peg.3062. MetaNetX MNXR81467.
- UDP-N-acetylmuramoyl-L-alanyl-gamma-D-glutamyl-L-lysyl-D-alanyl-D-alanine + Undecaprenyl phosphate → Undecaprenyl-diphospho-N-acetylmuramoyl-L-alanyl-gamma-D-glutamyl-L-lysyl-D-alanyl-D-alanine + UMP in the cytosol. phospho-N-acetylmuramoyl-pentapeptide-transferase (gamma-glutamate) (EC 2.7.8.13), encoded by g.3280.peg.3097. MetaNetX MNXR55822.
- Undecaprenyl-diphospho-N-acetylmuramoyl-L-alanyl-gamma-D-glutamyl-L-lysyl-D-alanyl-D-alanine + UDP-N-acetyl-alpha-D-glucosamine(2-) → H+ + Undecaprenyl-diphospho-N-acetylmuramoyl-(N-acetylglucosamine)-L-alanyl-gamma-D-glutamyl-L-lysyl-D-alanyl-D-alanine + UDP in the cytosol. UDP-N-acetylglucosamine-N-acetylmuramyl-(pentapeptide)pyrophosphoryl-undecaprenol N-acetylglucosamine transferase (EC 2.4.1.227), encoded by g.3280.peg.3078. MetaNetX MNXR55984.
- ATP + Ammonium + Undecaprenyl-diphospho-N-acetylmuramoyl-(N-acetylglucosamine)-L-alanyl-gamma-D-glutamyl-L-lysyl-D-alanyl-D-alanine → ADP + H+ + phosphate + Undecaprenyl-diphospho-N-acetylmuramoyl-(N-acetylglucosamine)-L-alanyl-D-isoglutaminyl-L-lysyl-D-alanyl-D-alanine in the cytosol. glutamine synthetase (uaaGgla) (EC 6.3.1.2), encoded by g.3280.peg.483. MetaNetX MNXR83020.
- Farnesyl diphosphate + 8 Isopentenyl diphosphate → 8 Diphosphate + Undecaprenyl diphosphate in the cytosol. Undecaprenyl diphosphate synthase (EC 2.5.1.31), encoded by g.3280.peg.312. MetaNetX MNXR55990.
- 2-Octaprenyl-6-methoxy-1,4-benzoquinone + S-Adenosyl-L-methionine → 2-Octaprenyl-3-methyl-6-methoxy-1,4-benzoquinone + S-Adenosyl-L-homocysteine + H+ in the cytosol. URFGTT (EC 2.1.1.-), encoded by 762984.3.2388_13.peg. MetaNetX MNXR56039.

Genes: g.3280.peg.3062, g.3280.peg.3097, g.3280.peg.1406, 762984.3.2539_4_5.peg, g.3280.peg.483, 762984.3.2450_3.peg, g.3280.peg.2742, g.3280.peg.2355, g.3280.peg.3081, g.3280.peg.3078, g.3280.peg.3103, g.3280.peg.2767, g.3280.peg.578, g.3280.peg.870, g.3280.peg.312, g.3280.peg.1179, g.3280.peg.415, 762984.3.2388_13.peg